Merged_Matrix_Aarash_Sampling (opencobra/cobratoolbox): Reactions with no subsystem (part 51 of 165)
Organism: Escherichia coli str. K-12 substr. MG1655
21493 reactions and 207 genes.

reaction | equation | compartment | EC | gene rule | PMID
tl_elo_b2514_12_rib2 | 5064 H2O + rib_70_elo1_b2514_12_cplx → 5064 EF-G.GDP + 5064 EF-Tu.GDP + 360 ala1_tRNA + 132 ala2_tRNA + 384 arg1_tRNA + 204 asn1_tRNA + 264 asp1_tRNA + 60 cysT_tRNA + 12 fmet_tRNA + 168 gln1_tRNA + 60 gln2_tRNA + 408 glu1_tRNA + 432 gly1_tRNA + 48 glyU_tRNA + 10128 H+ + 96 hisR_tRNA + 168 ile1_tRNA + 12 ile2_tRNA + 312 leu1_tRNA + 72 leu2_tRNA + 132 leuU_tRNA + 12 leuW_tRNA + 60 leuZ_tRNA + 192 lys1_tRNA + 96 met1_tRNA + 25380 mg2 + 144 phe1_tRNA + 10128 Phosphate + 132 pro1_tRNA + 36 pro2_tRNA + rib_70_elo2_b2514_12_cplx + 24 ser1_tRNA + 60 ser2_tRNA + 12 ser3_tRNA + 24 serT_tRNA + 72 serV_tRNA + 84 thr1_tRNA + 60 thr2_tRNA + 48 thr3_tRNA + 48 thrU_tRNA + 72 trpT_tRNA + 180 tyr1_tRNA + 276 val1_tRNA + 36 val2_tRNA + 84 val3_tRNA | several | - | - | -
tl_elo_b2514_1_rib1 | 423 EF-G.GTP + 30 EF-Tu.GTP.ala1-tRNA + 11 EF-Tu.GTP.ala2-tRNA + 32 EF-Tu.GTP.arg1-tRNA + 17 EF-Tu.GTP.asn1-tRNA + 22 EF-Tu.GTP.asp1-tRNA + 5 EF-Tu.GTP.cysT-tRNA + 14 EF-Tu.GTP.gln1-tRNA + 5 EF-Tu.GTP.gln2-tRNA + 34 EF-Tu.GTP.glu1-tRNA + 37 EF-Tu.GTP.gly1-tRNA + 4 EF-Tu.GTP.glyU-tRNA + 8 EF-Tu.GTP.hisR-tRNA + 14 EF-Tu.GTP.ile1-tRNA + EF-Tu.GTP.ile2-tRNA + 26 EF-Tu.GTP.leu1-tRNA + 6 EF-Tu.GTP.leu2-tRNA + 11 EF-Tu.GTP.leuU-tRNA + EF-Tu.GTP.leuW-tRNA + 5 EF-Tu.GTP.leuZ-tRNA + 16 EF-Tu.GTP.lys1-tRNA + 8 EF-Tu.GTP.met1-tRNA + 12 EF-Tu.GTP.phe1-tRNA + 11 EF-Tu.GTP.pro1-tRNA + 3 EF-Tu.GTP.pro2-tRNA + 2 EF-Tu.GTP.ser1-tRNA + 5 EF-Tu.GTP.ser2-tRNA + EF-Tu.GTP.ser3-tRNA + 2 EF-Tu.GTP.serT-tRNA + 6 EF-Tu.GTP.serV-tRNA + 7 EF-Tu.GTP.thr1-tRNA + 5 EF-Tu.GTP.thr2-tRNA + 4 EF-Tu.GTP.thr3-tRNA + 4 EF-Tu.GTP.thrU-tRNA + 6 EF-Tu.GTP.trpT-tRNA + 15 EF-Tu.GTP.tyr1-tRNA + 23 EF-Tu.GTP.val1-tRNA + 3 EF-Tu.GTP.val2-tRNA + 7 EF-Tu.GTP.val3-tRNA + 2115 mg2 + rib_ini_b2514_1 → rib_70_elo1_b2514_1_cplx | several | - | - | -
tl_elo_b2514_1_rib2 | 422 H2O + rib_70_elo1_b2514_1_cplx → 422 EF-G.GDP + 422 EF-Tu.GDP + 30 ala1_tRNA + 11 ala2_tRNA + 32 arg1_tRNA + 17 asn1_tRNA + 22 asp1_tRNA + 5 cysT_tRNA + fmet_tRNA + 14 gln1_tRNA + 5 gln2_tRNA + 34 glu1_tRNA + 36 gly1_tRNA + 4 glyU_tRNA + 844 H+ + 8 hisR_tRNA + 14 ile1_tRNA + ile2_tRNA + 26 leu1_tRNA + 6 leu2_tRNA + 11 leuU_tRNA + leuW_tRNA + 5 leuZ_tRNA + 16 lys1_tRNA + 8 met1_tRNA + 2115 mg2 + 12 phe1_tRNA + 844 Phosphate + 11 pro1_tRNA + 3 pro2_tRNA + rib_70_elo2_b2514_1_cplx + 2 ser1_tRNA + 5 ser2_tRNA + ser3_tRNA + 2 serT_tRNA + 6 serV_tRNA + 7 thr1_tRNA + 5 thr2_tRNA + 4 thr3_tRNA + 4 thrU_tRNA + 6 trpT_tRNA + 15 tyr1_tRNA + 23 val1_tRNA + 3 val2_tRNA + 7 val3_tRNA | several | - | - | -
tl_elo_b2514_24_rib1 | 10152 EF-G.GTP + 720 EF-Tu.GTP.ala1-tRNA + 264 EF-Tu.GTP.ala2-tRNA + 768 EF-Tu.GTP.arg1-tRNA + 408 EF-Tu.GTP.asn1-tRNA + 528 EF-Tu.GTP.asp1-tRNA + 120 EF-Tu.GTP.cysT-tRNA + 336 EF-Tu.GTP.gln1-tRNA + 120 EF-Tu.GTP.gln2-tRNA + 816 EF-Tu.GTP.glu1-tRNA + 888 EF-Tu.GTP.gly1-tRNA + 96 EF-Tu.GTP.glyU-tRNA + 192 EF-Tu.GTP.hisR-tRNA + 336 EF-Tu.GTP.ile1-tRNA + 24 EF-Tu.GTP.ile2-tRNA + 624 EF-Tu.GTP.leu1-tRNA + 144 EF-Tu.GTP.leu2-tRNA + 264 EF-Tu.GTP.leuU-tRNA + 24 EF-Tu.GTP.leuW-tRNA + 120 EF-Tu.GTP.leuZ-tRNA + 384 EF-Tu.GTP.lys1-tRNA + 192 EF-Tu.GTP.met1-tRNA + 288 EF-Tu.GTP.phe1-tRNA + 264 EF-Tu.GTP.pro1-tRNA + 72 EF-Tu.GTP.pro2-tRNA + 48 EF-Tu.GTP.ser1-tRNA + 120 EF-Tu.GTP.ser2-tRNA + 24 EF-Tu.GTP.ser3-tRNA + 48 EF-Tu.GTP.serT-tRNA + 144 EF-Tu.GTP.serV-tRNA + 168 EF-Tu.GTP.thr1-tRNA + 120 EF-Tu.GTP.thr2-tRNA + 96 EF-Tu.GTP.thr3-tRNA + 96 EF-Tu.GTP.thrU-tRNA + 144 EF-Tu.GTP.trpT-tRNA + 360 EF-Tu.GTP.tyr1-tRNA + 552 EF-Tu.GTP.val1-tRNA + 72 EF-Tu.GTP.val2-tRNA + 168 EF-Tu.GTP.val3-tRNA + 50760 mg2 + rib_ini_b2514_24 → rib_70_elo1_b2514_24_cplx | several | - | - | -
tl_elo_b2514_24_rib2 | 10128 H2O + rib_70_elo1_b2514_24_cplx → 10128 EF-G.GDP + 10128 EF-Tu.GDP + 720 ala1_tRNA + 264 ala2_tRNA + 768 arg1_tRNA + 408 asn1_tRNA + 528 asp1_tRNA + 120 cysT_tRNA + 24 fmet_tRNA + 336 gln1_tRNA + 120 gln2_tRNA + 816 glu1_tRNA + 864 gly1_tRNA + 96 glyU_tRNA + 20256 H+ + 192 hisR_tRNA + 336 ile1_tRNA + 24 ile2_tRNA + 624 leu1_tRNA + 144 leu2_tRNA + 264 leuU_tRNA + 24 leuW_tRNA + 120 leuZ_tRNA + 384 lys1_tRNA + 192 met1_tRNA + 50760 mg2 + 288 phe1_tRNA + 20256 Phosphate + 264 pro1_tRNA + 72 pro2_tRNA + rib_70_elo2_b2514_24_cplx + 48 ser1_tRNA + 120 ser2_tRNA + 24 ser3_tRNA + 48 serT_tRNA + 144 serV_tRNA + 168 thr1_tRNA + 120 thr2_tRNA + 96 thr3_tRNA + 96 thrU_tRNA + 144 trpT_tRNA + 360 tyr1_tRNA + 552 val1_tRNA + 72 val2_tRNA + 168 val3_tRNA | several | - | - | -
tl_elo_b2518_1_rib1 | 142 EF-G.GTP + 16 EF-Tu.GTP.ala1-tRNA + 2 EF-Tu.GTP.ala2-tRNA + 9 EF-Tu.GTP.arg1-tRNA + 7 EF-Tu.GTP.asn1-tRNA + 6 EF-Tu.GTP.asp1-tRNA + EF-Tu.GTP.cysT-tRNA + 2 EF-Tu.GTP.gln1-tRNA + 12 EF-Tu.GTP.glu1-tRNA + 12 EF-Tu.GTP.gly1-tRNA + EF-Tu.GTP.glyT-tRNA + EF-Tu.GTP.glyU-tRNA + 4 EF-Tu.GTP.hisR-tRNA + 8 EF-Tu.GTP.ile1-tRNA + 9 EF-Tu.GTP.leu1-tRNA + 5 EF-Tu.GTP.lys1-tRNA + 2 EF-Tu.GTP.met1-tRNA + 10 EF-Tu.GTP.phe1-tRNA + 5 EF-Tu.GTP.pro1-tRNA + 3 EF-Tu.GTP.ser1-tRNA + 3 EF-Tu.GTP.ser2-tRNA + EF-Tu.GTP.serV-tRNA + 7 EF-Tu.GTP.thr1-tRNA + 2 EF-Tu.GTP.thr2-tRNA + 3 EF-Tu.GTP.tyr1-tRNA + 4 EF-Tu.GTP.val1-tRNA + 2 EF-Tu.GTP.val2-tRNA + 5 EF-Tu.GTP.val3-tRNA + 710 mg2 + rib_ini_b2518_1 → rib_70_elo1_b2518_1_cplx | several | - | - | -
tl_elo_b2518_1_rib2 | 141 H2O + rib_70_elo1_b2518_1_cplx → 141 EF-G.GDP + 141 EF-Tu.GDP + 16 ala1_tRNA + 2 ala2_tRNA + 8 arg1_tRNA + 7 asn1_tRNA + 6 asp1_tRNA + cysT_tRNA + fmet_tRNA + 2 gln1_tRNA + 12 glu1_tRNA + 12 gly1_tRNA + glyT_tRNA + glyU_tRNA + 282 H+ + 4 hisR_tRNA + 8 ile1_tRNA + 9 leu1_tRNA + 5 lys1_tRNA + 2 met1_tRNA + 710 mg2 + 10 phe1_tRNA + 282 Phosphate + 5 pro1_tRNA + rib_70_elo2_b2518_1_cplx + 3 ser1_tRNA + 3 ser2_tRNA + serV_tRNA + 7 thr1_tRNA + 2 thr2_tRNA + 3 tyr1_tRNA + 4 val1_tRNA + 2 val2_tRNA + 5 val3_tRNA | several | - | - | -
tl_elo_b2518_4_rib1 | 568 EF-G.GTP + 64 EF-Tu.GTP.ala1-tRNA + 8 EF-Tu.GTP.ala2-tRNA + 36 EF-Tu.GTP.arg1-tRNA + 28 EF-Tu.GTP.asn1-tRNA + 24 EF-Tu.GTP.asp1-tRNA + 4 EF-Tu.GTP.cysT-tRNA + 8 EF-Tu.GTP.gln1-tRNA + 48 EF-Tu.GTP.glu1-tRNA + 48 EF-Tu.GTP.gly1-tRNA + 4 EF-Tu.GTP.glyT-tRNA + 4 EF-Tu.GTP.glyU-tRNA + 16 EF-Tu.GTP.hisR-tRNA + 32 EF-Tu.GTP.ile1-tRNA + 36 EF-Tu.GTP.leu1-tRNA + 20 EF-Tu.GTP.lys1-tRNA + 8 EF-Tu.GTP.met1-tRNA + 40 EF-Tu.GTP.phe1-tRNA + 20 EF-Tu.GTP.pro1-tRNA + 12 EF-Tu.GTP.ser1-tRNA + 12 EF-Tu.GTP.ser2-tRNA + 4 EF-Tu.GTP.serV-tRNA + 28 EF-Tu.GTP.thr1-tRNA + 8 EF-Tu.GTP.thr2-tRNA + 12 EF-Tu.GTP.tyr1-tRNA + 16 EF-Tu.GTP.val1-tRNA + 8 EF-Tu.GTP.val2-tRNA + 20 EF-Tu.GTP.val3-tRNA + 2840 mg2 + rib_ini_b2518_4 → rib_70_elo1_b2518_4_cplx | several | - | - | -
tl_elo_b2518_4_rib2 | 564 H2O + rib_70_elo1_b2518_4_cplx → 564 EF-G.GDP + 564 EF-Tu.GDP + 64 ala1_tRNA + 8 ala2_tRNA + 32 arg1_tRNA + 28 asn1_tRNA + 24 asp1_tRNA + 4 cysT_tRNA + 4 fmet_tRNA + 8 gln1_tRNA + 48 glu1_tRNA + 48 gly1_tRNA + 4 glyT_tRNA + 4 glyU_tRNA + 1128 H+ + 16 hisR_tRNA + 32 ile1_tRNA + 36 leu1_tRNA + 20 lys1_tRNA + 8 met1_tRNA + 2840 mg2 + 40 phe1_tRNA + 1128 Phosphate + 20 pro1_tRNA + rib_70_elo2_b2518_4_cplx + 12 ser1_tRNA + 12 ser2_tRNA + 4 serV_tRNA + 28 thr1_tRNA + 8 thr2_tRNA + 12 tyr1_tRNA + 16 val1_tRNA + 8 val2_tRNA + 20 val3_tRNA | several | - | - | -
tl_elo_b2518_8_rib1 | 1136 EF-G.GTP + 128 EF-Tu.GTP.ala1-tRNA + 16 EF-Tu.GTP.ala2-tRNA + 72 EF-Tu.GTP.arg1-tRNA + 56 EF-Tu.GTP.asn1-tRNA + 48 EF-Tu.GTP.asp1-tRNA + 8 EF-Tu.GTP.cysT-tRNA + 16 EF-Tu.GTP.gln1-tRNA + 96 EF-Tu.GTP.glu1-tRNA + 96 EF-Tu.GTP.gly1-tRNA + 8 EF-Tu.GTP.glyT-tRNA + 8 EF-Tu.GTP.glyU-tRNA + 32 EF-Tu.GTP.hisR-tRNA + 64 EF-Tu.GTP.ile1-tRNA + 72 EF-Tu.GTP.leu1-tRNA + 40 EF-Tu.GTP.lys1-tRNA + 16 EF-Tu.GTP.met1-tRNA + 80 EF-Tu.GTP.phe1-tRNA + 40 EF-Tu.GTP.pro1-tRNA + 24 EF-Tu.GTP.ser1-tRNA + 24 EF-Tu.GTP.ser2-tRNA + 8 EF-Tu.GTP.serV-tRNA + 56 EF-Tu.GTP.thr1-tRNA + 16 EF-Tu.GTP.thr2-tRNA + 24 EF-Tu.GTP.tyr1-tRNA + 32 EF-Tu.GTP.val1-tRNA + 16 EF-Tu.GTP.val2-tRNA + 40 EF-Tu.GTP.val3-tRNA + 5680 mg2 + rib_ini_b2518_8 → rib_70_elo1_b2518_8_cplx | several | - | - | -
tl_elo_b2518_8_rib2 | 1128 H2O + rib_70_elo1_b2518_8_cplx → 1128 EF-G.GDP + 1128 EF-Tu.GDP + 128 ala1_tRNA + 16 ala2_tRNA + 64 arg1_tRNA + 56 asn1_tRNA + 48 asp1_tRNA + 8 cysT_tRNA + 8 fmet_tRNA + 16 gln1_tRNA + 96 glu1_tRNA + 96 gly1_tRNA + 8 glyT_tRNA + 8 glyU_tRNA + 2256 H+ + 32 hisR_tRNA + 64 ile1_tRNA + 72 leu1_tRNA + 40 lys1_tRNA + 16 met1_tRNA + 5680 mg2 + 80 phe1_tRNA + 2256 Phosphate + 40 pro1_tRNA + rib_70_elo2_b2518_8_cplx + 24 ser1_tRNA + 24 ser2_tRNA + 8 serV_tRNA + 56 thr1_tRNA + 16 thr2_tRNA + 24 tyr1_tRNA + 32 val1_tRNA + 16 val2_tRNA + 40 val3_tRNA | several | - | - | -
tl_elo_b2528_1_rib1 | 106 EF-G.GTP + 5 EF-Tu.GTP.ala1-tRNA + 3 EF-Tu.GTP.arg1-tRNA + EF-Tu.GTP.argU-tRNA + 5 EF-Tu.GTP.asn1-tRNA + 8 EF-Tu.GTP.asp1-tRNA + 3 EF-Tu.GTP.cysT-tRNA + EF-Tu.GTP.gln1-tRNA + EF-Tu.GTP.gln2-tRNA + 8 EF-Tu.GTP.glu1-tRNA + 10 EF-Tu.GTP.gly1-tRNA + 3 EF-Tu.GTP.glyU-tRNA + EF-Tu.GTP.hisR-tRNA + 2 EF-Tu.GTP.ile1-tRNA + 9 EF-Tu.GTP.leu1-tRNA + 7 EF-Tu.GTP.lys1-tRNA + EF-Tu.GTP.met1-tRNA + 9 EF-Tu.GTP.phe1-tRNA + 3 EF-Tu.GTP.pro1-tRNA + EF-Tu.GTP.ser1-tRNA + EF-Tu.GTP.ser3-tRNA + EF-Tu.GTP.serT-tRNA + 4 EF-Tu.GTP.serV-tRNA + 3 EF-Tu.GTP.thr1-tRNA + 2 EF-Tu.GTP.thr3-tRNA + EF-Tu.GTP.thrU-tRNA + EF-Tu.GTP.tyr1-tRNA + 7 EF-Tu.GTP.val1-tRNA + 3 EF-Tu.GTP.val2-tRNA + 2 EF-Tu.GTP.val3-tRNA + 530 mg2 + rib_ini_b2528_1 → rib_70_elo1_b2528_1_cplx | several | - | - | -
tl_elo_b2528_1_rib2 | 105 H2O + rib_70_elo1_b2528_1_cplx → 105 EF-G.GDP + 105 EF-Tu.GDP + 5 ala1_tRNA + 3 arg1_tRNA + argU_tRNA + 5 asn1_tRNA + 8 asp1_tRNA + 3 cysT_tRNA + fmet_tRNA + gln1_tRNA + gln2_tRNA + 8 glu1_tRNA + 10 gly1_tRNA + 3 glyU_tRNA + 210 H+ + hisR_tRNA + 2 ile1_tRNA + 9 leu1_tRNA + 7 lys1_tRNA + met1_tRNA + 530 mg2 + 9 phe1_tRNA + 210 Phosphate + 3 pro1_tRNA + rib_70_elo2_b2528_1_cplx + ser1_tRNA + ser3_tRNA + serT_tRNA + 4 serV_tRNA + 3 thr1_tRNA + 2 thr3_tRNA + thrU_tRNA + tyr1_tRNA + 7 val1_tRNA + 3 val2_tRNA + val3_tRNA | several | - | - | -
tl_elo_b2528_3_rib1 | 318 EF-G.GTP + 15 EF-Tu.GTP.ala1-tRNA + 9 EF-Tu.GTP.arg1-tRNA + 3 EF-Tu.GTP.argU-tRNA + 15 EF-Tu.GTP.asn1-tRNA + 24 EF-Tu.GTP.asp1-tRNA + 9 EF-Tu.GTP.cysT-tRNA + 3 EF-Tu.GTP.gln1-tRNA + 3 EF-Tu.GTP.gln2-tRNA + 24 EF-Tu.GTP.glu1-tRNA + 30 EF-Tu.GTP.gly1-tRNA + 9 EF-Tu.GTP.glyU-tRNA + 3 EF-Tu.GTP.hisR-tRNA + 6 EF-Tu.GTP.ile1-tRNA + 27 EF-Tu.GTP.leu1-tRNA + 21 EF-Tu.GTP.lys1-tRNA + 3 EF-Tu.GTP.met1-tRNA + 27 EF-Tu.GTP.phe1-tRNA + 9 EF-Tu.GTP.pro1-tRNA + 3 EF-Tu.GTP.ser1-tRNA + 3 EF-Tu.GTP.ser3-tRNA + 3 EF-Tu.GTP.serT-tRNA + 12 EF-Tu.GTP.serV-tRNA + 9 EF-Tu.GTP.thr1-tRNA + 6 EF-Tu.GTP.thr3-tRNA + 3 EF-Tu.GTP.thrU-tRNA + 3 EF-Tu.GTP.tyr1-tRNA + 21 EF-Tu.GTP.val1-tRNA + 9 EF-Tu.GTP.val2-tRNA + 6 EF-Tu.GTP.val3-tRNA + 1590 mg2 + rib_ini_b2528_3 → rib_70_elo1_b2528_3_cplx | several | - | - | -
tl_elo_b2528_3_rib2 | 315 H2O + rib_70_elo1_b2528_3_cplx → 315 EF-G.GDP + 315 EF-Tu.GDP + 15 ala1_tRNA + 9 arg1_tRNA + 3 argU_tRNA + 15 asn1_tRNA + 24 asp1_tRNA + 9 cysT_tRNA + 3 fmet_tRNA + 3 gln1_tRNA + 3 gln2_tRNA + 24 glu1_tRNA + 30 gly1_tRNA + 9 glyU_tRNA + 630 H+ + 3 hisR_tRNA + 6 ile1_tRNA + 27 leu1_tRNA + 21 lys1_tRNA + 3 met1_tRNA + 1590 mg2 + 27 phe1_tRNA + 630 Phosphate + 9 pro1_tRNA + rib_70_elo2_b2528_3_cplx + 3 ser1_tRNA + 3 ser3_tRNA + 3 serT_tRNA + 12 serV_tRNA + 9 thr1_tRNA + 6 thr3_tRNA + 3 thrU_tRNA + 3 tyr1_tRNA + 21 val1_tRNA + 9 val2_tRNA + 3 val3_tRNA | several | - | - | -
tl_elo_b2528_6_rib1 | 636 EF-G.GTP + 30 EF-Tu.GTP.ala1-tRNA + 18 EF-Tu.GTP.arg1-tRNA + 6 EF-Tu.GTP.argU-tRNA + 30 EF-Tu.GTP.asn1-tRNA + 48 EF-Tu.GTP.asp1-tRNA + 18 EF-Tu.GTP.cysT-tRNA + 6 EF-Tu.GTP.gln1-tRNA + 6 EF-Tu.GTP.gln2-tRNA + 48 EF-Tu.GTP.glu1-tRNA + 60 EF-Tu.GTP.gly1-tRNA + 18 EF-Tu.GTP.glyU-tRNA + 6 EF-Tu.GTP.hisR-tRNA + 12 EF-Tu.GTP.ile1-tRNA + 54 EF-Tu.GTP.leu1-tRNA + 42 EF-Tu.GTP.lys1-tRNA + 6 EF-Tu.GTP.met1-tRNA + 54 EF-Tu.GTP.phe1-tRNA + 18 EF-Tu.GTP.pro1-tRNA + 6 EF-Tu.GTP.ser1-tRNA + 6 EF-Tu.GTP.ser3-tRNA + 6 EF-Tu.GTP.serT-tRNA + 24 EF-Tu.GTP.serV-tRNA + 18 EF-Tu.GTP.thr1-tRNA + 12 EF-Tu.GTP.thr3-tRNA + 6 EF-Tu.GTP.thrU-tRNA + 6 EF-Tu.GTP.tyr1-tRNA + 42 EF-Tu.GTP.val1-tRNA + 18 EF-Tu.GTP.val2-tRNA + 12 EF-Tu.GTP.val3-tRNA + 3180 mg2 + rib_ini_b2528_6 → rib_70_elo1_b2528_6_cplx | several | - | - | -
tl_elo_b2528_6_rib2 | 630 H2O + rib_70_elo1_b2528_6_cplx → 630 EF-G.GDP + 630 EF-Tu.GDP + 30 ala1_tRNA + 18 arg1_tRNA + 6 argU_tRNA + 30 asn1_tRNA + 48 asp1_tRNA + 18 cysT_tRNA + 6 fmet_tRNA + 6 gln1_tRNA + 6 gln2_tRNA + 48 glu1_tRNA + 60 gly1_tRNA + 18 glyU_tRNA + 1260 H+ + 6 hisR_tRNA + 12 ile1_tRNA + 54 leu1_tRNA + 42 lys1_tRNA + 6 met1_tRNA + 3180 mg2 + 54 phe1_tRNA + 1260 Phosphate + 18 pro1_tRNA + rib_70_elo2_b2528_6_cplx + 6 ser1_tRNA + 6 ser3_tRNA + 6 serT_tRNA + 24 serV_tRNA + 18 thr1_tRNA + 12 thr3_tRNA + 6 thrU_tRNA + 6 tyr1_tRNA + 42 val1_tRNA + 18 val2_tRNA + 6 val3_tRNA | several | - | - | -
tl_elo_b2529_1_rib1 | 127 EF-G.GTP + 12 EF-Tu.GTP.ala1-tRNA + 3 EF-Tu.GTP.ala2-tRNA + 3 EF-Tu.GTP.arg1-tRNA + 7 EF-Tu.GTP.asn1-tRNA + 10 EF-Tu.GTP.asp1-tRNA + 3 EF-Tu.GTP.cysT-tRNA + 2 EF-Tu.GTP.gln1-tRNA + 12 EF-Tu.GTP.glu1-tRNA + 7 EF-Tu.GTP.gly1-tRNA + 2 EF-Tu.GTP.glyU-tRNA + 2 EF-Tu.GTP.hisR-tRNA + 11 EF-Tu.GTP.ile1-tRNA + 3 EF-Tu.GTP.leu1-tRNA + EF-Tu.GTP.leu2-tRNA + 2 EF-Tu.GTP.leuU-tRNA + 12 EF-Tu.GTP.lys1-tRNA + 2 EF-Tu.GTP.met1-tRNA + 2 EF-Tu.GTP.phe1-tRNA + 4 EF-Tu.GTP.pro1-tRNA + 4 EF-Tu.GTP.ser1-tRNA + 2 EF-Tu.GTP.ser2-tRNA + 4 EF-Tu.GTP.serV-tRNA + 2 EF-Tu.GTP.thr1-tRNA + EF-Tu.GTP.thr2-tRNA + EF-Tu.GTP.trpT-tRNA + 4 EF-Tu.GTP.tyr1-tRNA + 5 EF-Tu.GTP.val1-tRNA + 3 EF-Tu.GTP.val2-tRNA + EF-Tu.GTP.val3-tRNA + 635 mg2 + rib_ini_b2529_1 → rib_70_elo1_b2529_1_cplx | several | - | - | -
tl_elo_b2529_1_rib2 | 126 H2O + rib_70_elo1_b2529_1_cplx → 126 EF-G.GDP + 126 EF-Tu.GDP + 12 ala1_tRNA + 3 ala2_tRNA + 3 arg1_tRNA + 7 asn1_tRNA + 10 asp1_tRNA + 3 cysT_tRNA + fmet_tRNA + 2 gln1_tRNA + 12 glu1_tRNA + 7 gly1_tRNA + 2 glyU_tRNA + 252 H+ + 2 hisR_tRNA + 11 ile1_tRNA + 3 leu1_tRNA + leu2_tRNA + 2 leuU_tRNA + 11 lys1_tRNA + 2 met1_tRNA + 635 mg2 + 2 phe1_tRNA + 252 Phosphate + 4 pro1_tRNA + rib_70_elo2_b2529_1_cplx + 4 ser1_tRNA + 2 ser2_tRNA + 4 serV_tRNA + 2 thr1_tRNA + thr2_tRNA + trpT_tRNA + 4 tyr1_tRNA + 5 val1_tRNA + 3 val2_tRNA + val3_tRNA | several | - | - | -
tl_elo_b2529_3_rib1 | 381 EF-G.GTP + 36 EF-Tu.GTP.ala1-tRNA + 9 EF-Tu.GTP.ala2-tRNA + 9 EF-Tu.GTP.arg1-tRNA + 21 EF-Tu.GTP.asn1-tRNA + 30 EF-Tu.GTP.asp1-tRNA + 9 EF-Tu.GTP.cysT-tRNA + 6 EF-Tu.GTP.gln1-tRNA + 36 EF-Tu.GTP.glu1-tRNA + 21 EF-Tu.GTP.gly1-tRNA + 6 EF-Tu.GTP.glyU-tRNA + 6 EF-Tu.GTP.hisR-tRNA + 33 EF-Tu.GTP.ile1-tRNA + 9 EF-Tu.GTP.leu1-tRNA + 3 EF-Tu.GTP.leu2-tRNA + 6 EF-Tu.GTP.leuU-tRNA + 36 EF-Tu.GTP.lys1-tRNA + 6 EF-Tu.GTP.met1-tRNA + 6 EF-Tu.GTP.phe1-tRNA + 12 EF-Tu.GTP.pro1-tRNA + 12 EF-Tu.GTP.ser1-tRNA + 6 EF-Tu.GTP.ser2-tRNA + 12 EF-Tu.GTP.serV-tRNA + 6 EF-Tu.GTP.thr1-tRNA + 3 EF-Tu.GTP.thr2-tRNA + 3 EF-Tu.GTP.trpT-tRNA + 12 EF-Tu.GTP.tyr1-tRNA + 15 EF-Tu.GTP.val1-tRNA + 9 EF-Tu.GTP.val2-tRNA + 3 EF-Tu.GTP.val3-tRNA + 1905 mg2 + rib_ini_b2529_3 → rib_70_elo1_b2529_3_cplx | several | - | - | -
tl_elo_b2529_3_rib2 | 378 H2O + rib_70_elo1_b2529_3_cplx → 378 EF-G.GDP + 378 EF-Tu.GDP + 36 ala1_tRNA + 9 ala2_tRNA + 9 arg1_tRNA + 21 asn1_tRNA + 30 asp1_tRNA + 9 cysT_tRNA + 3 fmet_tRNA + 6 gln1_tRNA + 36 glu1_tRNA + 21 gly1_tRNA + 6 glyU_tRNA + 756 H+ + 6 hisR_tRNA + 33 ile1_tRNA + 9 leu1_tRNA + 3 leu2_tRNA + 6 leuU_tRNA + 33 lys1_tRNA + 6 met1_tRNA + 1905 mg2 + 6 phe1_tRNA + 756 Phosphate + 12 pro1_tRNA + rib_70_elo2_b2529_3_cplx + 12 ser1_tRNA + 6 ser2_tRNA + 12 serV_tRNA + 6 thr1_tRNA + 3 thr2_tRNA + 3 trpT_tRNA + 12 tyr1_tRNA + 15 val1_tRNA + 9 val2_tRNA + 3 val3_tRNA | several | - | - | -
tl_elo_b2529_7_rib1 | 889 EF-G.GTP + 84 EF-Tu.GTP.ala1-tRNA + 21 EF-Tu.GTP.ala2-tRNA + 21 EF-Tu.GTP.arg1-tRNA + 49 EF-Tu.GTP.asn1-tRNA + 70 EF-Tu.GTP.asp1-tRNA + 21 EF-Tu.GTP.cysT-tRNA + 14 EF-Tu.GTP.gln1-tRNA + 84 EF-Tu.GTP.glu1-tRNA + 49 EF-Tu.GTP.gly1-tRNA + 14 EF-Tu.GTP.glyU-tRNA + 14 EF-Tu.GTP.hisR-tRNA + 77 EF-Tu.GTP.ile1-tRNA + 21 EF-Tu.GTP.leu1-tRNA + 7 EF-Tu.GTP.leu2-tRNA + 14 EF-Tu.GTP.leuU-tRNA + 84 EF-Tu.GTP.lys1-tRNA + 14 EF-Tu.GTP.met1-tRNA + 14 EF-Tu.GTP.phe1-tRNA + 28 EF-Tu.GTP.pro1-tRNA + 28 EF-Tu.GTP.ser1-tRNA + 14 EF-Tu.GTP.ser2-tRNA + 28 EF-Tu.GTP.serV-tRNA + 14 EF-Tu.GTP.thr1-tRNA + 7 EF-Tu.GTP.thr2-tRNA + 7 EF-Tu.GTP.trpT-tRNA + 28 EF-Tu.GTP.tyr1-tRNA + 35 EF-Tu.GTP.val1-tRNA + 21 EF-Tu.GTP.val2-tRNA + 7 EF-Tu.GTP.val3-tRNA + 4445 mg2 + rib_ini_b2529_7 → rib_70_elo1_b2529_7_cplx | several | - | - | -
tl_elo_b2529_7_rib2 | 882 H2O + rib_70_elo1_b2529_7_cplx → 882 EF-G.GDP + 882 EF-Tu.GDP + 84 ala1_tRNA + 21 ala2_tRNA + 21 arg1_tRNA + 49 asn1_tRNA + 70 asp1_tRNA + 21 cysT_tRNA + 7 fmet_tRNA + 14 gln1_tRNA + 84 glu1_tRNA + 49 gly1_tRNA + 14 glyU_tRNA + 1764 H+ + 14 hisR_tRNA + 77 ile1_tRNA + 21 leu1_tRNA + 7 leu2_tRNA + 14 leuU_tRNA + 77 lys1_tRNA + 14 met1_tRNA + 4445 mg2 + 14 phe1_tRNA + 1764 Phosphate + 28 pro1_tRNA + rib_70_elo2_b2529_7_cplx + 28 ser1_tRNA + 14 ser2_tRNA + 28 serV_tRNA + 14 thr1_tRNA + 7 thr2_tRNA + 7 trpT_tRNA + 28 tyr1_tRNA + 35 val1_tRNA + 21 val2_tRNA + 7 val3_tRNA | several | - | - | -
tl_elo_b2530_11_rib1 | 4433 EF-G.GTP + 286 EF-Tu.GTP.ala1-tRNA + 77 EF-Tu.GTP.ala2-tRNA + 308 EF-Tu.GTP.arg1-tRNA + 165 EF-Tu.GTP.asn1-tRNA + 242 EF-Tu.GTP.asp1-tRNA + 33 EF-Tu.GTP.cysT-tRNA + 121 EF-Tu.GTP.gln1-tRNA + 11 EF-Tu.GTP.gln2-tRNA + 363 EF-Tu.GTP.glu1-tRNA + 341 EF-Tu.GTP.gly1-tRNA + 22 EF-Tu.GTP.glyT-tRNA + 11 EF-Tu.GTP.glyU-tRNA + 143 EF-Tu.GTP.hisR-tRNA + 341 EF-Tu.GTP.ile1-tRNA + 275 EF-Tu.GTP.leu1-tRNA + 11 EF-Tu.GTP.leu2-tRNA + 77 EF-Tu.GTP.leuU-tRNA + 33 EF-Tu.GTP.leuZ-tRNA + 209 EF-Tu.GTP.lys1-tRNA + 165 EF-Tu.GTP.met1-tRNA + 110 EF-Tu.GTP.phe1-tRNA + 121 EF-Tu.GTP.pro1-tRNA + 22 EF-Tu.GTP.pro2-tRNA + 88 EF-Tu.GTP.ser1-tRNA + 88 EF-Tu.GTP.ser2-tRNA + 11 EF-Tu.GTP.ser3-tRNA + 22 EF-Tu.GTP.serT-tRNA + 77 EF-Tu.GTP.serV-tRNA + 132 EF-Tu.GTP.thr1-tRNA + 33 EF-Tu.GTP.thr2-tRNA + 33 EF-Tu.GTP.thr3-tRNA + 44 EF-Tu.GTP.trpT-tRNA + 143 EF-Tu.GTP.tyr1-tRNA + 132 EF-Tu.GTP.val1-tRNA + 55 EF-Tu.GTP.val2-tRNA + 88 EF-Tu.GTP.val3-tRNA + 22165 mg2 + rib_ini_b2530_11 → rib_70_elo1_b2530_11_cplx | several | - | - | -
tl_elo_b2530_11_rib2 | 4422 H2O + rib_70_elo1_b2530_11_cplx → 4422 EF-G.GDP + 4422 EF-Tu.GDP + 286 ala1_tRNA + 77 ala2_tRNA + 308 arg1_tRNA + 165 asn1_tRNA + 242 asp1_tRNA + 33 cysT_tRNA + 11 fmet_tRNA + 121 gln1_tRNA + 11 gln2_tRNA + 363 glu1_tRNA + 341 gly1_tRNA + 22 glyT_tRNA + 11 glyU_tRNA + 8844 H+ + 132 hisR_tRNA + 341 ile1_tRNA + 275 leu1_tRNA + 11 leu2_tRNA + 77 leuU_tRNA + 33 leuZ_tRNA + 209 lys1_tRNA + 165 met1_tRNA + 22165 mg2 + 110 phe1_tRNA + 8844 Phosphate + 121 pro1_tRNA + 22 pro2_tRNA + rib_70_elo2_b2530_11_cplx + 88 ser1_tRNA + 88 ser2_tRNA + 11 ser3_tRNA + 22 serT_tRNA + 77 serV_tRNA + 132 thr1_tRNA + 33 thr2_tRNA + 33 thr3_tRNA + 44 trpT_tRNA + 143 tyr1_tRNA + 132 val1_tRNA + 55 val2_tRNA + 88 val3_tRNA | several | - | - | -
tl_elo_b2530_1_rib1 | 403 EF-G.GTP + 26 EF-Tu.GTP.ala1-tRNA + 7 EF-Tu.GTP.ala2-tRNA + 28 EF-Tu.GTP.arg1-tRNA + 15 EF-Tu.GTP.asn1-tRNA + 22 EF-Tu.GTP.asp1-tRNA + 3 EF-Tu.GTP.cysT-tRNA + 11 EF-Tu.GTP.gln1-tRNA + EF-Tu.GTP.gln2-tRNA + 33 EF-Tu.GTP.glu1-tRNA + 31 EF-Tu.GTP.gly1-tRNA + 2 EF-Tu.GTP.glyT-tRNA + EF-Tu.GTP.glyU-tRNA + 13 EF-Tu.GTP.hisR-tRNA + 31 EF-Tu.GTP.ile1-tRNA + 25 EF-Tu.GTP.leu1-tRNA + EF-Tu.GTP.leu2-tRNA + 7 EF-Tu.GTP.leuU-tRNA + 3 EF-Tu.GTP.leuZ-tRNA + 19 EF-Tu.GTP.lys1-tRNA + 15 EF-Tu.GTP.met1-tRNA + 10 EF-Tu.GTP.phe1-tRNA + 11 EF-Tu.GTP.pro1-tRNA + 2 EF-Tu.GTP.pro2-tRNA + 8 EF-Tu.GTP.ser1-tRNA + 8 EF-Tu.GTP.ser2-tRNA + EF-Tu.GTP.ser3-tRNA + 2 EF-Tu.GTP.serT-tRNA + 7 EF-Tu.GTP.serV-tRNA + 12 EF-Tu.GTP.thr1-tRNA + 3 EF-Tu.GTP.thr2-tRNA + 3 EF-Tu.GTP.thr3-tRNA + 4 EF-Tu.GTP.trpT-tRNA + 13 EF-Tu.GTP.tyr1-tRNA + 12 EF-Tu.GTP.val1-tRNA + 5 EF-Tu.GTP.val2-tRNA + 8 EF-Tu.GTP.val3-tRNA + 2015 mg2 + rib_ini_b2530_1 → rib_70_elo1_b2530_1_cplx | several | - | - | -
tl_elo_b2530_1_rib2 | 402 H2O + rib_70_elo1_b2530_1_cplx → 402 EF-G.GDP + 402 EF-Tu.GDP + 26 ala1_tRNA + 7 ala2_tRNA + 28 arg1_tRNA + 15 asn1_tRNA + 22 asp1_tRNA + 3 cysT_tRNA + fmet_tRNA + 11 gln1_tRNA + gln2_tRNA + 33 glu1_tRNA + 31 gly1_tRNA + 2 glyT_tRNA + glyU_tRNA + 804 H+ + 12 hisR_tRNA + 31 ile1_tRNA + 25 leu1_tRNA + leu2_tRNA + 7 leuU_tRNA + 3 leuZ_tRNA + 19 lys1_tRNA + 15 met1_tRNA + 2015 mg2 + 10 phe1_tRNA + 804 Phosphate + 11 pro1_tRNA + 2 pro2_tRNA + rib_70_elo2_b2530_1_cplx + 8 ser1_tRNA + 8 ser2_tRNA + ser3_tRNA + 2 serT_tRNA + 7 serV_tRNA + 12 thr1_tRNA + 3 thr2_tRNA + 3 thr3_tRNA + 4 trpT_tRNA + 13 tyr1_tRNA + 12 val1_tRNA + 5 val2_tRNA + 8 val3_tRNA | several | - | - | -
tl_elo_b2530_23_rib1 | 9269 EF-G.GTP + 598 EF-Tu.GTP.ala1-tRNA + 161 EF-Tu.GTP.ala2-tRNA + 644 EF-Tu.GTP.arg1-tRNA + 345 EF-Tu.GTP.asn1-tRNA + 506 EF-Tu.GTP.asp1-tRNA + 69 EF-Tu.GTP.cysT-tRNA + 253 EF-Tu.GTP.gln1-tRNA + 23 EF-Tu.GTP.gln2-tRNA + 759 EF-Tu.GTP.glu1-tRNA + 713 EF-Tu.GTP.gly1-tRNA + 46 EF-Tu.GTP.glyT-tRNA + 23 EF-Tu.GTP.glyU-tRNA + 299 EF-Tu.GTP.hisR-tRNA + 713 EF-Tu.GTP.ile1-tRNA + 575 EF-Tu.GTP.leu1-tRNA + 23 EF-Tu.GTP.leu2-tRNA + 161 EF-Tu.GTP.leuU-tRNA + 69 EF-Tu.GTP.leuZ-tRNA + 437 EF-Tu.GTP.lys1-tRNA + 345 EF-Tu.GTP.met1-tRNA + 230 EF-Tu.GTP.phe1-tRNA + 253 EF-Tu.GTP.pro1-tRNA + 46 EF-Tu.GTP.pro2-tRNA + 184 EF-Tu.GTP.ser1-tRNA + 184 EF-Tu.GTP.ser2-tRNA + 23 EF-Tu.GTP.ser3-tRNA + 46 EF-Tu.GTP.serT-tRNA + 161 EF-Tu.GTP.serV-tRNA + 276 EF-Tu.GTP.thr1-tRNA + 69 EF-Tu.GTP.thr2-tRNA + 69 EF-Tu.GTP.thr3-tRNA + 92 EF-Tu.GTP.trpT-tRNA + 299 EF-Tu.GTP.tyr1-tRNA + 276 EF-Tu.GTP.val1-tRNA + 115 EF-Tu.GTP.val2-tRNA + 184 EF-Tu.GTP.val3-tRNA + 46345 mg2 + rib_ini_b2530_23 → rib_70_elo1_b2530_23_cplx | several | - | - | -
tl_elo_b2530_23_rib2 | 9246 H2O + rib_70_elo1_b2530_23_cplx → 9246 EF-G.GDP + 9246 EF-Tu.GDP + 598 ala1_tRNA + 161 ala2_tRNA + 644 arg1_tRNA + 345 asn1_tRNA + 506 asp1_tRNA + 69 cysT_tRNA + 23 fmet_tRNA + 253 gln1_tRNA + 23 gln2_tRNA + 759 glu1_tRNA + 713 gly1_tRNA + 46 glyT_tRNA + 23 glyU_tRNA + 18492 H+ + 276 hisR_tRNA + 713 ile1_tRNA + 575 leu1_tRNA + 23 leu2_tRNA + 161 leuU_tRNA + 69 leuZ_tRNA + 437 lys1_tRNA + 345 met1_tRNA + 46345 mg2 + 230 phe1_tRNA + 18492 Phosphate + 253 pro1_tRNA + 46 pro2_tRNA + rib_70_elo2_b2530_23_cplx + 184 ser1_tRNA + 184 ser2_tRNA + 23 ser3_tRNA + 46 serT_tRNA + 161 serV_tRNA + 276 thr1_tRNA + 69 thr2_tRNA + 69 thr3_tRNA + 92 trpT_tRNA + 299 tyr1_tRNA + 276 val1_tRNA + 115 val2_tRNA + 184 val3_tRNA | several | - | - | -
tl_elo_b2531_1_rib1 | 161 EF-G.GTP + 8 EF-Tu.GTP.ala1-tRNA + 5 EF-Tu.GTP.ala2-tRNA + 12 EF-Tu.GTP.arg1-tRNA + EF-Tu.GTP.argU-tRNA + 6 EF-Tu.GTP.asn1-tRNA + 12 EF-Tu.GTP.asp1-tRNA + 3 EF-Tu.GTP.cysT-tRNA + 5 EF-Tu.GTP.gln1-tRNA + 2 EF-Tu.GTP.gln2-tRNA + 7 EF-Tu.GTP.glu1-tRNA + 15 EF-Tu.GTP.gly1-tRNA + 2 EF-Tu.GTP.glyT-tRNA + EF-Tu.GTP.glyU-tRNA + 3 EF-Tu.GTP.hisR-tRNA + 6 EF-Tu.GTP.ile1-tRNA + 10 EF-Tu.GTP.leu1-tRNA + 2 EF-Tu.GTP.leu2-tRNA + 5 EF-Tu.GTP.leuU-tRNA + 3 EF-Tu.GTP.leuZ-tRNA + 6 EF-Tu.GTP.lys1-tRNA + EF-Tu.GTP.met1-tRNA + 2 EF-Tu.GTP.phe1-tRNA + 2 EF-Tu.GTP.pro1-tRNA + 2 EF-Tu.GTP.proM-tRNA + 4 EF-Tu.GTP.ser1-tRNA + 5 EF-Tu.GTP.ser2-tRNA + 5 EF-Tu.GTP.serV-tRNA + 5 EF-Tu.GTP.thr1-tRNA + 2 EF-Tu.GTP.thr2-tRNA + 2 EF-Tu.GTP.thrU-tRNA + EF-Tu.GTP.trpT-tRNA + 3 EF-Tu.GTP.tyr1-tRNA + 7 EF-Tu.GTP.val1-tRNA + 6 EF-Tu.GTP.val3-tRNA + 805 mg2 + rib_ini_b2531_1 → rib_70_elo1_b2531_1_cplx | several | - | - | -
tl_elo_b2531_1_rib2 | 160 H2O + rib_70_elo1_b2531_1_cplx → 160 EF-G.GDP + 160 EF-Tu.GDP + 7 ala1_tRNA + 5 ala2_tRNA + 12 arg1_tRNA + argU_tRNA + 6 asn1_tRNA + 12 asp1_tRNA + 3 cysT_tRNA + fmet_tRNA + 5 gln1_tRNA + 2 gln2_tRNA + 7 glu1_tRNA + 15 gly1_tRNA + 2 glyT_tRNA + glyU_tRNA + 320 H+ + 3 hisR_tRNA + 6 ile1_tRNA + 10 leu1_tRNA + 2 leu2_tRNA + 5 leuU_tRNA + 3 leuZ_tRNA + 6 lys1_tRNA + met1_tRNA + 805 mg2 + 2 phe1_tRNA + 320 Phosphate + 2 pro1_tRNA + 2 proM_tRNA + rib_70_elo2_b2531_1_cplx + 4 ser1_tRNA + 5 ser2_tRNA + 5 serV_tRNA + 5 thr1_tRNA + 2 thr2_tRNA + 2 thrU_tRNA + trpT_tRNA + 3 tyr1_tRNA + 7 val1_tRNA + 6 val3_tRNA | several | - | - | -
tl_elo_b2531_4_rib1 | 644 EF-G.GTP + 32 EF-Tu.GTP.ala1-tRNA + 20 EF-Tu.GTP.ala2-tRNA + 48 EF-Tu.GTP.arg1-tRNA + 4 EF-Tu.GTP.argU-tRNA + 24 EF-Tu.GTP.asn1-tRNA + 48 EF-Tu.GTP.asp1-tRNA + 12 EF-Tu.GTP.cysT-tRNA + 20 EF-Tu.GTP.gln1-tRNA + 8 EF-Tu.GTP.gln2-tRNA + 28 EF-Tu.GTP.glu1-tRNA + 60 EF-Tu.GTP.gly1-tRNA + 8 EF-Tu.GTP.glyT-tRNA + 4 EF-Tu.GTP.glyU-tRNA + 12 EF-Tu.GTP.hisR-tRNA + 24 EF-Tu.GTP.ile1-tRNA + 40 EF-Tu.GTP.leu1-tRNA + 8 EF-Tu.GTP.leu2-tRNA + 20 EF-Tu.GTP.leuU-tRNA + 12 EF-Tu.GTP.leuZ-tRNA + 24 EF-Tu.GTP.lys1-tRNA + 4 EF-Tu.GTP.met1-tRNA + 8 EF-Tu.GTP.phe1-tRNA + 8 EF-Tu.GTP.pro1-tRNA + 8 EF-Tu.GTP.proM-tRNA + 16 EF-Tu.GTP.ser1-tRNA + 20 EF-Tu.GTP.ser2-tRNA + 20 EF-Tu.GTP.serV-tRNA + 20 EF-Tu.GTP.thr1-tRNA + 8 EF-Tu.GTP.thr2-tRNA + 8 EF-Tu.GTP.thrU-tRNA + 4 EF-Tu.GTP.trpT-tRNA + 12 EF-Tu.GTP.tyr1-tRNA + 28 EF-Tu.GTP.val1-tRNA + 24 EF-Tu.GTP.val3-tRNA + 3220 mg2 + rib_ini_b2531_4 → rib_70_elo1_b2531_4_cplx | several | - | - | -
tl_elo_b2531_4_rib2 | 640 H2O + rib_70_elo1_b2531_4_cplx → 640 EF-G.GDP + 640 EF-Tu.GDP + 28 ala1_tRNA + 20 ala2_tRNA + 48 arg1_tRNA + 4 argU_tRNA + 24 asn1_tRNA + 48 asp1_tRNA + 12 cysT_tRNA + 4 fmet_tRNA + 20 gln1_tRNA + 8 gln2_tRNA + 28 glu1_tRNA + 60 gly1_tRNA + 8 glyT_tRNA + 4 glyU_tRNA + 1280 H+ + 12 hisR_tRNA + 24 ile1_tRNA + 40 leu1_tRNA + 8 leu2_tRNA + 20 leuU_tRNA + 12 leuZ_tRNA + 24 lys1_tRNA + 4 met1_tRNA + 3220 mg2 + 8 phe1_tRNA + 1280 Phosphate + 8 pro1_tRNA + 8 proM_tRNA + rib_70_elo2_b2531_4_cplx + 16 ser1_tRNA + 20 ser2_tRNA + 20 serV_tRNA + 20 thr1_tRNA + 8 thr2_tRNA + 8 thrU_tRNA + 4 trpT_tRNA + 12 tyr1_tRNA + 28 val1_tRNA + 24 val3_tRNA | several | - | - | -
tl_elo_b2531_9_rib1 | 1449 EF-G.GTP + 72 EF-Tu.GTP.ala1-tRNA + 45 EF-Tu.GTP.ala2-tRNA + 108 EF-Tu.GTP.arg1-tRNA + 9 EF-Tu.GTP.argU-tRNA + 54 EF-Tu.GTP.asn1-tRNA + 108 EF-Tu.GTP.asp1-tRNA + 27 EF-Tu.GTP.cysT-tRNA + 45 EF-Tu.GTP.gln1-tRNA + 18 EF-Tu.GTP.gln2-tRNA + 63 EF-Tu.GTP.glu1-tRNA + 135 EF-Tu.GTP.gly1-tRNA + 18 EF-Tu.GTP.glyT-tRNA + 9 EF-Tu.GTP.glyU-tRNA + 27 EF-Tu.GTP.hisR-tRNA + 54 EF-Tu.GTP.ile1-tRNA + 90 EF-Tu.GTP.leu1-tRNA + 18 EF-Tu.GTP.leu2-tRNA + 45 EF-Tu.GTP.leuU-tRNA + 27 EF-Tu.GTP.leuZ-tRNA + 54 EF-Tu.GTP.lys1-tRNA + 9 EF-Tu.GTP.met1-tRNA + 18 EF-Tu.GTP.phe1-tRNA + 18 EF-Tu.GTP.pro1-tRNA + 18 EF-Tu.GTP.proM-tRNA + 36 EF-Tu.GTP.ser1-tRNA + 45 EF-Tu.GTP.ser2-tRNA + 45 EF-Tu.GTP.serV-tRNA + 45 EF-Tu.GTP.thr1-tRNA + 18 EF-Tu.GTP.thr2-tRNA + 18 EF-Tu.GTP.thrU-tRNA + 9 EF-Tu.GTP.trpT-tRNA + 27 EF-Tu.GTP.tyr1-tRNA + 63 EF-Tu.GTP.val1-tRNA + 54 EF-Tu.GTP.val3-tRNA + 7245 mg2 + rib_ini_b2531_9 → rib_70_elo1_b2531_9_cplx | several | - | - | -
tl_elo_b2531_9_rib2 | 1440 H2O + rib_70_elo1_b2531_9_cplx → 1440 EF-G.GDP + 1440 EF-Tu.GDP + 63 ala1_tRNA + 45 ala2_tRNA + 108 arg1_tRNA + 9 argU_tRNA + 54 asn1_tRNA + 108 asp1_tRNA + 27 cysT_tRNA + 9 fmet_tRNA + 45 gln1_tRNA + 18 gln2_tRNA + 63 glu1_tRNA + 135 gly1_tRNA + 18 glyT_tRNA + 9 glyU_tRNA + 2880 H+ + 27 hisR_tRNA + 54 ile1_tRNA + 90 leu1_tRNA + 18 leu2_tRNA + 45 leuU_tRNA + 27 leuZ_tRNA + 54 lys1_tRNA + 9 met1_tRNA + 7245 mg2 + 18 phe1_tRNA + 2880 Phosphate + 18 pro1_tRNA + 18 proM_tRNA + rib_70_elo2_b2531_9_cplx + 36 ser1_tRNA + 45 ser2_tRNA + 45 serV_tRNA + 45 thr1_tRNA + 18 thr2_tRNA + 18 thrU_tRNA + 9 trpT_tRNA + 27 tyr1_tRNA + 63 val1_tRNA + 54 val3_tRNA | several | - | - | -
tl_elo_b2551_12_rib1 | 4992 EF-G.GTP + 444 EF-Tu.GTP.ala1-tRNA + 120 EF-Tu.GTP.ala2-tRNA + 168 EF-Tu.GTP.arg1-tRNA + 216 EF-Tu.GTP.asn1-tRNA + 252 EF-Tu.GTP.asp1-tRNA + 36 EF-Tu.GTP.cysT-tRNA + 144 EF-Tu.GTP.gln1-tRNA + 24 EF-Tu.GTP.gln2-tRNA + 348 EF-Tu.GTP.glu1-tRNA + 492 EF-Tu.GTP.gly1-tRNA + 156 EF-Tu.GTP.hisR-tRNA + 252 EF-Tu.GTP.ile1-tRNA + 324 EF-Tu.GTP.leu1-tRNA + 12 EF-Tu.GTP.leu2-tRNA + 24 EF-Tu.GTP.leuU-tRNA + 12 EF-Tu.GTP.leuZ-tRNA + 348 EF-Tu.GTP.lys1-tRNA + 132 EF-Tu.GTP.met1-tRNA + 132 EF-Tu.GTP.phe1-tRNA + 168 EF-Tu.GTP.pro1-tRNA + 48 EF-Tu.GTP.pro2-tRNA + 12 EF-Tu.GTP.proM-tRNA + 84 EF-Tu.GTP.ser1-tRNA + 48 EF-Tu.GTP.ser2-tRNA + 72 EF-Tu.GTP.serV-tRNA + 144 EF-Tu.GTP.thr1-tRNA + 72 EF-Tu.GTP.thr2-tRNA + 36 EF-Tu.GTP.trpT-tRNA + 240 EF-Tu.GTP.tyr1-tRNA + 144 EF-Tu.GTP.val1-tRNA + 60 EF-Tu.GTP.val2-tRNA + 228 EF-Tu.GTP.val3-tRNA + 24960 mg2 + rib_ini_b2551_12 → rib_70_elo1_b2551_12_cplx | several | - | - | -
tl_elo_b2551_12_rib2 | 4980 H2O + rib_70_elo1_b2551_12_cplx → 4980 EF-G.GDP + 4980 EF-Tu.GDP + 432 ala1_tRNA + 120 ala2_tRNA + 168 arg1_tRNA + 216 asn1_tRNA + 252 asp1_tRNA + 36 cysT_tRNA + 12 fmet_tRNA + 144 gln1_tRNA + 24 gln2_tRNA + 348 glu1_tRNA + 492 gly1_tRNA + 9960 H+ + 156 hisR_tRNA + 252 ile1_tRNA + 324 leu1_tRNA + 12 leu2_tRNA + 24 leuU_tRNA + 12 leuZ_tRNA + 348 lys1_tRNA + 132 met1_tRNA + 24960 mg2 + 132 phe1_tRNA + 9960 Phosphate + 168 pro1_tRNA + 48 pro2_tRNA + 12 proM_tRNA + rib_70_elo2_b2551_12_cplx + 84 ser1_tRNA + 48 ser2_tRNA + 72 serV_tRNA + 144 thr1_tRNA + 72 thr2_tRNA + 36 trpT_tRNA + 240 tyr1_tRNA + 144 val1_tRNA + 60 val2_tRNA + 228 val3_tRNA | several | - | - | -
tl_elo_b2551_1_rib1 | 416 EF-G.GTP + 37 EF-Tu.GTP.ala1-tRNA + 10 EF-Tu.GTP.ala2-tRNA + 14 EF-Tu.GTP.arg1-tRNA + 18 EF-Tu.GTP.asn1-tRNA + 21 EF-Tu.GTP.asp1-tRNA + 3 EF-Tu.GTP.cysT-tRNA + 12 EF-Tu.GTP.gln1-tRNA + 2 EF-Tu.GTP.gln2-tRNA + 29 EF-Tu.GTP.glu1-tRNA + 41 EF-Tu.GTP.gly1-tRNA + 13 EF-Tu.GTP.hisR-tRNA + 21 EF-Tu.GTP.ile1-tRNA + 27 EF-Tu.GTP.leu1-tRNA + EF-Tu.GTP.leu2-tRNA + 2 EF-Tu.GTP.leuU-tRNA + EF-Tu.GTP.leuZ-tRNA + 29 EF-Tu.GTP.lys1-tRNA + 11 EF-Tu.GTP.met1-tRNA + 11 EF-Tu.GTP.phe1-tRNA + 14 EF-Tu.GTP.pro1-tRNA + 4 EF-Tu.GTP.pro2-tRNA + EF-Tu.GTP.proM-tRNA + 7 EF-Tu.GTP.ser1-tRNA + 4 EF-Tu.GTP.ser2-tRNA + 6 EF-Tu.GTP.serV-tRNA + 12 EF-Tu.GTP.thr1-tRNA + 6 EF-Tu.GTP.thr2-tRNA + 3 EF-Tu.GTP.trpT-tRNA + 20 EF-Tu.GTP.tyr1-tRNA + 12 EF-Tu.GTP.val1-tRNA + 5 EF-Tu.GTP.val2-tRNA + 19 EF-Tu.GTP.val3-tRNA + 2080 mg2 + rib_ini_b2551_1 → rib_70_elo1_b2551_1_cplx | several | - | - | -
tl_elo_b2551_1_rib2 | 415 H2O + rib_70_elo1_b2551_1_cplx → 415 EF-G.GDP + 415 EF-Tu.GDP + 36 ala1_tRNA + 10 ala2_tRNA + 14 arg1_tRNA + 18 asn1_tRNA + 21 asp1_tRNA + 3 cysT_tRNA + fmet_tRNA + 12 gln1_tRNA + 2 gln2_tRNA + 29 glu1_tRNA + 41 gly1_tRNA + 830 H+ + 13 hisR_tRNA + 21 ile1_tRNA + 27 leu1_tRNA + leu2_tRNA + 2 leuU_tRNA + leuZ_tRNA + 29 lys1_tRNA + 11 met1_tRNA + 2080 mg2 + 11 phe1_tRNA + 830 Phosphate + 14 pro1_tRNA + 4 pro2_tRNA + proM_tRNA + rib_70_elo2_b2551_1_cplx + 7 ser1_tRNA + 4 ser2_tRNA + 6 serV_tRNA + 12 thr1_tRNA + 6 thr2_tRNA + 3 trpT_tRNA + 20 tyr1_tRNA + 12 val1_tRNA + 5 val2_tRNA + 19 val3_tRNA | several | - | - | -
tl_elo_b2551_24_rib1 | 9984 EF-G.GTP + 888 EF-Tu.GTP.ala1-tRNA + 240 EF-Tu.GTP.ala2-tRNA + 336 EF-Tu.GTP.arg1-tRNA + 432 EF-Tu.GTP.asn1-tRNA + 504 EF-Tu.GTP.asp1-tRNA + 72 EF-Tu.GTP.cysT-tRNA + 288 EF-Tu.GTP.gln1-tRNA + 48 EF-Tu.GTP.gln2-tRNA + 696 EF-Tu.GTP.glu1-tRNA + 984 EF-Tu.GTP.gly1-tRNA + 312 EF-Tu.GTP.hisR-tRNA + 504 EF-Tu.GTP.ile1-tRNA + 648 EF-Tu.GTP.leu1-tRNA + 24 EF-Tu.GTP.leu2-tRNA + 48 EF-Tu.GTP.leuU-tRNA + 24 EF-Tu.GTP.leuZ-tRNA + 696 EF-Tu.GTP.lys1-tRNA + 264 EF-Tu.GTP.met1-tRNA + 264 EF-Tu.GTP.phe1-tRNA + 336 EF-Tu.GTP.pro1-tRNA + 96 EF-Tu.GTP.pro2-tRNA + 24 EF-Tu.GTP.proM-tRNA + 168 EF-Tu.GTP.ser1-tRNA + 96 EF-Tu.GTP.ser2-tRNA + 144 EF-Tu.GTP.serV-tRNA + 288 EF-Tu.GTP.thr1-tRNA + 144 EF-Tu.GTP.thr2-tRNA + 72 EF-Tu.GTP.trpT-tRNA + 480 EF-Tu.GTP.tyr1-tRNA + 288 EF-Tu.GTP.val1-tRNA + 120 EF-Tu.GTP.val2-tRNA + 456 EF-Tu.GTP.val3-tRNA + 49920 mg2 + rib_ini_b2551_24 → rib_70_elo1_b2551_24_cplx | several | - | - | -
tl_elo_b2551_24_rib2 | 9960 H2O + rib_70_elo1_b2551_24_cplx → 9960 EF-G.GDP + 9960 EF-Tu.GDP + 864 ala1_tRNA + 240 ala2_tRNA + 336 arg1_tRNA + 432 asn1_tRNA + 504 asp1_tRNA + 72 cysT_tRNA + 24 fmet_tRNA + 288 gln1_tRNA + 48 gln2_tRNA + 696 glu1_tRNA + 984 gly1_tRNA + 19920 H+ + 312 hisR_tRNA + 504 ile1_tRNA + 648 leu1_tRNA + 24 leu2_tRNA + 48 leuU_tRNA + 24 leuZ_tRNA + 696 lys1_tRNA + 264 met1_tRNA + 49920 mg2 + 264 phe1_tRNA + 19920 Phosphate + 336 pro1_tRNA + 96 pro2_tRNA + 24 proM_tRNA + rib_70_elo2_b2551_24_cplx + 168 ser1_tRNA + 96 ser2_tRNA + 144 serV_tRNA + 288 thr1_tRNA + 144 thr2_tRNA + 72 trpT_tRNA + 480 tyr1_tRNA + 288 val1_tRNA + 120 val2_tRNA + 456 val3_tRNA | several | - | - | -
tl_elo_b2557_1_rib1 | 1294 EF-G.GTP + 111 EF-Tu.GTP.ala1-tRNA + 37 EF-Tu.GTP.ala2-tRNA + 77 EF-Tu.GTP.arg1-tRNA + EF-Tu.GTP.argW-tRNA + 54 EF-Tu.GTP.asn1-tRNA + 81 EF-Tu.GTP.asp1-tRNA + 14 EF-Tu.GTP.cysT-tRNA + 39 EF-Tu.GTP.gln1-tRNA + 13 EF-Tu.GTP.gln2-tRNA + 91 EF-Tu.GTP.glu1-tRNA + 98 EF-Tu.GTP.gly1-tRNA + EF-Tu.GTP.glyT-tRNA + 15 EF-Tu.GTP.glyU-tRNA + 40 EF-Tu.GTP.hisR-tRNA + 55 EF-Tu.GTP.ile1-tRNA + EF-Tu.GTP.ile2-tRNA + 88 EF-Tu.GTP.leu1-tRNA + 9 EF-Tu.GTP.leu2-tRNA + 22 EF-Tu.GTP.leuU-tRNA + 2 EF-Tu.GTP.leuW-tRNA + 4 EF-Tu.GTP.leuZ-tRNA + 42 EF-Tu.GTP.lys1-tRNA + 33 EF-Tu.GTP.met1-tRNA + 47 EF-Tu.GTP.phe1-tRNA + 49 EF-Tu.GTP.pro1-tRNA + 5 EF-Tu.GTP.pro2-tRNA + 2 EF-Tu.GTP.proL-tRNA + 5 EF-Tu.GTP.proM-tRNA + 13 EF-Tu.GTP.ser1-tRNA + 19 EF-Tu.GTP.ser2-tRNA + 10 EF-Tu.GTP.ser3-tRNA + 2 EF-Tu.GTP.serT-tRNA + 18 EF-Tu.GTP.serV-tRNA + 31 EF-Tu.GTP.thr1-tRNA + 13 EF-Tu.GTP.thr2-tRNA + 17 EF-Tu.GTP.thr3-tRNA + 2 EF-Tu.GTP.thrU-tRNA + 18 EF-Tu.GTP.trpT-tRNA + 26 EF-Tu.GTP.tyr1-tRNA + 46 EF-Tu.GTP.val1-tRNA + 21 EF-Tu.GTP.val2-tRNA + 22 EF-Tu.GTP.val3-tRNA + 6470 mg2 + rib_ini_b2557_1 → rib_70_elo1_b2557_1_cplx | several | - | - | -
tl_elo_b2557_1_rib2 | 1293 H2O + rib_70_elo1_b2557_1_cplx → 1293 EF-G.GDP + 1293 EF-Tu.GDP + 111 ala1_tRNA + 37 ala2_tRNA + 77 arg1_tRNA + argW_tRNA + 54 asn1_tRNA + 81 asp1_tRNA + 14 cysT_tRNA + fmet_tRNA + 39 gln1_tRNA + 13 gln2_tRNA + 91 glu1_tRNA + 98 gly1_tRNA + glyT_tRNA + 14 glyU_tRNA + 2586 H+ + 40 hisR_tRNA + 55 ile1_tRNA + ile2_tRNA + 88 leu1_tRNA + 9 leu2_tRNA + 22 leuU_tRNA + 2 leuW_tRNA + 4 leuZ_tRNA + 42 lys1_tRNA + 33 met1_tRNA + 6470 mg2 + 47 phe1_tRNA + 2586 Phosphate + 49 pro1_tRNA + 5 pro2_tRNA + 2 proL_tRNA + 5 proM_tRNA + rib_70_elo2_b2557_1_cplx + 13 ser1_tRNA + 19 ser2_tRNA + 10 ser3_tRNA + 2 serT_tRNA + 18 serV_tRNA + 31 thr1_tRNA + 13 thr2_tRNA + 17 thr3_tRNA + 2 thrU_tRNA + 18 trpT_tRNA + 26 tyr1_tRNA + 46 val1_tRNA + 21 val2_tRNA + 22 val3_tRNA | several | - | - | -
tl_elo_b2557_38_rib1 | 49172 EF-G.GTP + 4218 EF-Tu.GTP.ala1-tRNA + 1406 EF-Tu.GTP.ala2-tRNA + 2926 EF-Tu.GTP.arg1-tRNA + 38 EF-Tu.GTP.argW-tRNA + 2052 EF-Tu.GTP.asn1-tRNA + 3078 EF-Tu.GTP.asp1-tRNA + 532 EF-Tu.GTP.cysT-tRNA + 1482 EF-Tu.GTP.gln1-tRNA + 494 EF-Tu.GTP.gln2-tRNA + 3458 EF-Tu.GTP.glu1-tRNA + 3724 EF-Tu.GTP.gly1-tRNA + 38 EF-Tu.GTP.glyT-tRNA + 570 EF-Tu.GTP.glyU-tRNA + 1520 EF-Tu.GTP.hisR-tRNA + 2090 EF-Tu.GTP.ile1-tRNA + 38 EF-Tu.GTP.ile2-tRNA + 3344 EF-Tu.GTP.leu1-tRNA + 342 EF-Tu.GTP.leu2-tRNA + 836 EF-Tu.GTP.leuU-tRNA + 76 EF-Tu.GTP.leuW-tRNA + 152 EF-Tu.GTP.leuZ-tRNA + 1596 EF-Tu.GTP.lys1-tRNA + 1254 EF-Tu.GTP.met1-tRNA + 1786 EF-Tu.GTP.phe1-tRNA + 1862 EF-Tu.GTP.pro1-tRNA + 190 EF-Tu.GTP.pro2-tRNA + 76 EF-Tu.GTP.proL-tRNA + 190 EF-Tu.GTP.proM-tRNA + 494 EF-Tu.GTP.ser1-tRNA + 722 EF-Tu.GTP.ser2-tRNA + 380 EF-Tu.GTP.ser3-tRNA + 76 EF-Tu.GTP.serT-tRNA + 684 EF-Tu.GTP.serV-tRNA + 1178 EF-Tu.GTP.thr1-tRNA + 494 EF-Tu.GTP.thr2-tRNA + 646 EF-Tu.GTP.thr3-tRNA + 76 EF-Tu.GTP.thrU-tRNA + 684 EF-Tu.GTP.trpT-tRNA + 988 EF-Tu.GTP.tyr1-tRNA + 1748 EF-Tu.GTP.val1-tRNA + 798 EF-Tu.GTP.val2-tRNA + 836 EF-Tu.GTP.val3-tRNA + 245860 mg2 + rib_ini_b2557_38 → rib_70_elo1_b2557_38_cplx | several | - | - | -
tl_elo_b2557_38_rib2 | 49134 H2O + rib_70_elo1_b2557_38_cplx → 49134 EF-G.GDP + 49134 EF-Tu.GDP + 4218 ala1_tRNA + 1406 ala2_tRNA + 2926 arg1_tRNA + 38 argW_tRNA + 2052 asn1_tRNA + 3078 asp1_tRNA + 532 cysT_tRNA + 38 fmet_tRNA + 1482 gln1_tRNA + 494 gln2_tRNA + 3458 glu1_tRNA + 3724 gly1_tRNA + 38 glyT_tRNA + 532 glyU_tRNA + 98268 H+ + 1520 hisR_tRNA + 2090 ile1_tRNA + 38 ile2_tRNA + 3344 leu1_tRNA + 342 leu2_tRNA + 836 leuU_tRNA + 76 leuW_tRNA + 152 leuZ_tRNA + 1596 lys1_tRNA + 1254 met1_tRNA + 245860 mg2 + 1786 phe1_tRNA + 98268 Phosphate + 1862 pro1_tRNA + 190 pro2_tRNA + 76 proL_tRNA + 190 proM_tRNA + rib_70_elo2_b2557_38_cplx + 494 ser1_tRNA + 722 ser2_tRNA + 380 ser3_tRNA + 76 serT_tRNA + 684 serV_tRNA + 1178 thr1_tRNA + 494 thr2_tRNA + 646 thr3_tRNA + 76 thrU_tRNA + 684 trpT_tRNA + 988 tyr1_tRNA + 1748 val1_tRNA + 798 val2_tRNA + 836 val3_tRNA | several | - | - | -
tl_elo_b2557_76_rib1 | 98344 EF-G.GTP + 8436 EF-Tu.GTP.ala1-tRNA + 2812 EF-Tu.GTP.ala2-tRNA + 5852 EF-Tu.GTP.arg1-tRNA + 76 EF-Tu.GTP.argW-tRNA + 4104 EF-Tu.GTP.asn1-tRNA + 6156 EF-Tu.GTP.asp1-tRNA + 1064 EF-Tu.GTP.cysT-tRNA + 2964 EF-Tu.GTP.gln1-tRNA + 988 EF-Tu.GTP.gln2-tRNA + 6916 EF-Tu.GTP.glu1-tRNA + 7448 EF-Tu.GTP.gly1-tRNA + 76 EF-Tu.GTP.glyT-tRNA + 1140 EF-Tu.GTP.glyU-tRNA + 3040 EF-Tu.GTP.hisR-tRNA + 4180 EF-Tu.GTP.ile1-tRNA + 76 EF-Tu.GTP.ile2-tRNA + 6688 EF-Tu.GTP.leu1-tRNA + 684 EF-Tu.GTP.leu2-tRNA + 1672 EF-Tu.GTP.leuU-tRNA + 152 EF-Tu.GTP.leuW-tRNA + 304 EF-Tu.GTP.leuZ-tRNA + 3192 EF-Tu.GTP.lys1-tRNA + 2508 EF-Tu.GTP.met1-tRNA + 3572 EF-Tu.GTP.phe1-tRNA + 3724 EF-Tu.GTP.pro1-tRNA + 380 EF-Tu.GTP.pro2-tRNA + 152 EF-Tu.GTP.proL-tRNA + 380 EF-Tu.GTP.proM-tRNA + 988 EF-Tu.GTP.ser1-tRNA + 1444 EF-Tu.GTP.ser2-tRNA + 760 EF-Tu.GTP.ser3-tRNA + 152 EF-Tu.GTP.serT-tRNA + 1368 EF-Tu.GTP.serV-tRNA + 2356 EF-Tu.GTP.thr1-tRNA + 988 EF-Tu.GTP.thr2-tRNA + 1292 EF-Tu.GTP.thr3-tRNA + 152 EF-Tu.GTP.thrU-tRNA + 1368 EF-Tu.GTP.trpT-tRNA + 1976 EF-Tu.GTP.tyr1-tRNA + 3496 EF-Tu.GTP.val1-tRNA + 1596 EF-Tu.GTP.val2-tRNA + 1672 EF-Tu.GTP.val3-tRNA + 491720 mg2 + rib_ini_b2557_76 → rib_70_elo1_b2557_76_cplx | several | - | - | -